Arabidopsis (sysbiolux/ISB705MetabolicNetworkModeling): Glutathione metabolism
Organism: Arabidopsis thaliana
14 reactions and 27 genes.
The model file names no subsystems; reactions are grouped by the subsystem or pathway that their identifiers have in BiGG, VMH, KEGG or MetaCyc, so a group may be only a fragment of its pathway.

1. isocitrate dehydrogenase [NADP+], putative mitochondrial (R00267_m)
   Isocitrate_x + NADP+ ⇌ 2-Oxoglutarate_x + CO2 + H+_x + NADPH
   Genes: ICDH or cICDH or AT5G14590

2. glutathione reductase, putative (R00115_c)
   2 Glutathione + NADP+ ⇌ H+_x + NADPH + Oxidized glutathione
   Genes: GR

3. SPDS1 (SPERMIDINE SYNTHASE 1) (R08359_c)
   Cadaverine + S-Adenosylmethioninamine → 5'-Methylthioadenosine + Aminopropylcadaverine
   Genes: SPDS1 or SPDS2

4. R1/RNR1 (RIBONUCLEOTIDE REDUCTASE 1); ribonucleoside-diphosphate reductase (R08363_c)
   Ribonucleoside diphosphate + Tryparedoxin → 2'-Deoxyribonucleoside diphosphate + H2O_x + Tryparedoxin disulfide
   Genes: RNR1 or TSO2

5. 5-oxoprolinase -related protein (R00251_c)
   5-Oxoproline + ATP_x + 2 H2O_x → ADP_p + L-Glutamate_x + Orthophosphate_p
   Genes: OXP1

6. glutamate-cysteine ligase / gamma-glutamylcysteine synthetase (GSH1) (R00894_c)
   ATP_x + L-Cysteine + L-Glutamate_x → ADP_p + Orthophosphate_p + gamma-L-Glutamyl-L-cysteine

7. glutathione synthetase (GSH2) (R00497_c)
   ATP_x + Glycine_x + gamma-L-Glutamyl-L-cysteine → ADP_p + Glutathione + Orthophosphate_p
   Genes: GSH2

8. gamma-glutamyltranspeptidase family protein (R00494_c)
   Glutathione + H2O_x → Cys-Gly + L-Glutamate_x
   Genes: GGT1

9. peptidase M1 family protein (R00899_c)
   Cys-Gly + H2O_x → Glycine_x + L-Cysteine
   Genes: LAP1 or AT4G30910 or LAP2

10. gamma-glutamyltranspeptidase family protein (R01262_c)
   Glutathione + L-Amino acid → (5-L-Glutamyl)-L-amino acid + Cys-Gly
   Genes: GGT1

11. glutathione S-transferase, putative (R03522_c)
   Glutathione + RX → HX + R-S-Glutathione
   Genes: GSTF7 or GSTF5 or GSTF4 or AT1G65820 or GSTF3 or GSTU6 or GSTU4 or GSTU2 or GSTU1 or GSTF9 or GSTF8 or GSTF11 or GSTU27

12. gamma-glutamyltranspeptidase family protein (R03916_c)
   H2O_x + R-S-Glutathione → L-Glutamate_x + R-S-Alanylglycine
   Genes: GGT1

13. peptidase M1 family protein (R04951_c)
   R-S-Alanylglycine → Glycine_x + R-S-Alanine
   Genes: LAP1 or AT4G30910 or LAP2

14. R1/RNR1 (RIBONUCLEOTIDE REDUCTASE 1); ribonucleoside-diphosphate reductase (R08364_c)
   Ribonucleoside diphosphate + Trypanothione → 2'-Deoxyribonucleoside diphosphate + H2O_x + Trypanothione disulfide
   Genes: RNR1 or TSO2